Cell Envelope Biosynthesis in an organism or community that the file does not name
Subsystem of iIA409_La_W_Cu_mxalafor_bd (mkulyashov/20ZR_CS_GSM_model_mSystems), a genome-scale metabolic model of an organism or community that the file does not name. It holds 18 reactions and 16 genes.
The model file names no subsystems; reactions are grouped by the subsystem or pathway that their identifiers have in BiGG, VMH, KEGG or MetaCyc, so a group may be only a fragment of its pathway.

1. glutamine-fructose-6-phosphate transaminase, EC 2.6.1.16
   D-fructose 6-phosphate + L-glutamine => L-glutamate + D-glucosamine 6-phosphate  (cytosol)
   Genes: MEALZ_0338

2. phosphoglucosamine mutase, EC 5.4.2.10
   D-glucosamine 6-phosphate => D-glucosamine 1-phosphate  (cytosol)
   Genes: MEALZ_1810

3. glucosamine-1-phosphate n-acetyltransferase, EC 2.3.1.157, 2.3.1.4
   acetyl-CoA + D-glucosamine 1-phosphate => H+ + CoA + N-acetyl-alpha-D-glucosamine 1-phosphate  (cytosol)
   Genes: MEALZ_0337

4. udp-n-acetylglucosamine diphosphorylase, EC 2.7.7.23
   H+ + UTP + N-acetyl-alpha-D-glucosamine 1-phosphate => diphosphate + UDP-N-acetyl-alpha-D-glucosamine  (cytosol)
   Genes: MEALZ_0337

5. udp-n-acetylglucosamine 1-carboxyvinyltransferase, EC 2.5.1.7
   phosphoenolpyruvate + UDP-N-acetyl-alpha-D-glucosamine => phosphate + UDP-N-acetyl-alpha-D-glucosamine-enolpyruvate  (cytosol)
   Genes: MEALZ_0638

6. udp-n-acetylenolpyruvoylglucosamine reductase, EC 1.3.1.98
   H+ + NADPH + UDP-N-acetyl-alpha-D-glucosamine-enolpyruvate => NADP+ + UDP-N-alpha-D-acetylmuramate  (cytosol)
   Genes: MEALZ_3599

7. udp-n-acetylmuramoyl-L-alanine synthetase, EC 6.3.2.8
   ATP + L-alanine + UDP-N-alpha-D-acetylmuramate => H+ + ADP + phosphate + UDP-N-acetylmuramyl-L-Ala  (cytosol)
   Genes: MEALZ_3600

8. udp-n-acetylmuramoylalanine--D-glutamate ligase, EC 6.3.2.9
   ATP + D-glutamate + UDP-N-acetylmuramyl-L-Ala => H+ + ADP + phosphate + UDP-N-acetylmuramoyl-L-alanyl-D-glutamate  (cytosol)
   Genes: MEALZ_3603

9. glutamate racemase, EC 5.1.1.3
   L-glutamate => D-glutamate  (cytosol)

10. 3-oxoacyl-[acyl-carrier-protein] reductase (n-C12:0), EC 1.1.1.100, 2.3.1.-, 2.3.1.85
   H+ + NADPH + a 3-oxo-dodecanoyl-[acp] => NADP+ + a (R)-3-hydroxydodecanoyl-[acp]  (cytosol)
   Genes: MEALZ_2027 or MEALZ_0264 or MEALZ_3920

11. enoyl-[acyl-carrier-protein] reductase (nadh) (n-C12:0), EC 2.3.1.-
   H+ + NADH + a trans dodec-2-enoyl-[acp] => NAD+ + a dodecanoyl-[acp]  (cytosol)
   Genes: MEALZ_3043

12. enoyl-[acyl-carrier-protein] reductase (nadh) (n-C14:0), EC 2.3.1.-
   H+ + NADH + a trans tetradec-2-enoyl-[acp] => NAD+ + a myristoyl-[acp]  (cytosol)
   Genes: MEALZ_3043

13. 3-oxoacyl-[acyl-carrier-protein] reductase (n-C16:0), EC 1.1.1.100, 2.3.1.-, 2.3.1.85
   H+ + NADPH + a 3-oxo-palmitoyl-[acp] => NADP+ + an (R)-3-hydroxypalmitoyl-[acp]  (cytosol)
   Genes: MEALZ_2027 or MEALZ_0264 or MEALZ_3920

14. fatty-acyl-acp hydrolase (n-C16:0), EC 3.1.2.14
   AMP + diphosphate + a palmitoyl-[acp] => ATP + a holo-[acyl-carrier protein] + palmitate  (cytosol)

15. 3-hydroxyacyl-[acyl-carrier-protein] dehydratase (n-C18:0), EC 2.3.1.-, 4.2.1.-, 4.2.1.61
   a (R)-3-hydroxystearoyl-[acp] => H2O + a trans-octadec-2-enoyl-[acp]  (cytosol)
   Genes: MEALZ_3124 or MEALZ_0263

16. glucose-1-phosphate uridylyltransferase, EC 2.7.7.64, 2.7.7.9
   H+ + UTP + alpha-D-glucose 1-phosphate => diphosphate + UDP-D-glucose  (cytosol)
   Genes: MEALZ_2754

17. undecaprenyl-diphosphatase
   H2O + di-trans,octa-cis-undecaprenyl diphosphate <=> H+ + phosphate + di-trans,octa-cis-undecaprenyl phosphate  (cytosol)
   Genes: MEALZ_1467

18. phospho-n-acetylmuramoyl-pentapeptide- transferase, EC 2.7.8.13
   di-trans,octa-cis-undecaprenyl phosphate + UDP-N-acetylmuramoyl-L-alanyl-D-glutamyl-meso-2,6-diaminopimelyl-D-alanyl-D-alanine => UMP + N-acetylmuramoyl-L-alanyl-D-glutamyl-meso-2,6-diaminopimelyl-D-alanyl-D-alanine-diphosphoundecaprenol  (cytosol)
   Genes: MEALZ_3604